dTDP-L-daunosamine biosynthesis in an organism or community that the file does not name
Subsystem of B_fragilis_NCTC9343 (cumbof/muODE), a genome-scale metabolic model of an organism or community that the file does not name. It holds 3 reactions and 5 genes.

- Glucose-1-phosphate + TTP <=> PPi + dTDPglucose in the cytosol. dTTP:alpha-D-glucose-1-phosphate thymidylyltransferase (EC 2.7.7.24), encoded by NC_003228_3_1457 or NC_003228_3_3390 or NC_003228_3_3441 or NC_003228_3_962. KEGG R02328; MetaNetX MNXR99846.
- dTDPglucose => H2O + dTDP-4-oxo-6-deoxy-D-glucose in the cytosol. dTDPglucose 4,6-hydro-lyase (EC 4.2.1.46), encoded by NC_003228_3_3440. KEGG R06513; MetaNetX MNXR104761.
- dTDP-4-oxo-6-deoxy-D-glucose <=> dTDP-4-oxo-L-rhamnose in the cytosol. dTDP-4-dehydro-6-deoxy-D-glucose 3,5-epimerase (EC 5.1.3.13), no gene assigned. KEGG R06514; MetaNetX MNXR104759.